Path2Models BMID000000140281: Butanoate metabolism
Organism: Thermocrinis albus (strain DSM 14484 / JCM 11386 / HI 11/12)
6 reactions and 19 genes.
The model assigns no subsystems; reactions are grouped by the KEGG pathway of their KEGG reaction, so a group may be only a fragment of its pathway. Arrows are two-way because the pipeline did not curate directions.

- succinate(2-) + Ubiquinone <=> Ubiquinol + fumarate(2-) in the intracellular. Succinate:ubiquinone oxidoreductase (EC 1.3.5.1), encoded by Thal_0289 or Thal_1165 or Thal_1402.
- H(+) + butanoyl-CoA + NADPH <=> butanal + CoA + NADP(+) in the intracellular. butanal:NADP+ oxidoreductase (CoA-acylating) (EC 1.2.1.10, 1.2.1.57), no gene assigned.
- H(+) + butanal + NADPH <=> butan-1-ol + NADP(+) in the intracellular. R03545 (EC 1.1.1.-), no gene assigned.
- H(+) + CO(2) + reduced ferredoxin + acetyl-CoA(4-) <=> CoA + oxidized ferredoxin + pyruvate in the intracellular. pyruvate:ferredoxin 2-oxidoreductase (CoA-acetylating) (EC 1.2.7.-, 1.2.7.1), encoded by Thal_0660 or Thal_0661 or Thal_0662 or Thal_0663 or Thal_0791 or Thal_0792 or Thal_0793 or Thal_1190 or MetaCyc_GHKY_678_MONOMER or MetaCyc_GHKY_679_MONOMER or MetaCyc_GHKY_684_MONOMER or MetaCyc_GHKY_813_MONOMER or MetaCyc_GHKY_817_MONOMER.
- H(+) + 2 pyruvate <=> CO(2) + 2-acetyllactate in the intracellular. pyruvate:pyruvate acetaldehydetransferase (decarboxylating) (EC 2.2.1.6, 4.1.3.18), encoded by Thal_0953 or Thal_1586 or MetaCyc_GHKY_987_MONOMER.
- CoA + pyruvate <=> acetyl-CoA(4-) + formate in the intracellular. Acetyl-CoA:formate C-acetyltransferase (EC 1.97.1.4, 2.3.1.54), encoded by Thal_0660 or Thal_0661 or Thal_0662 or Thal_0663 or Thal_0791 or Thal_0792 or Thal_0793 or Thal_1190.